Path2Models BMID000000141513: Thiamine metabolism
Organism: Thermomonospora curvata (strain ATCC 19995 / DSM 43183 / JCM 3096 / NCIMB 10081)
13 reactions and 17 genes.
The model assigns no subsystems; reactions are grouped by the KEGG pathway of their KEGG reaction, so a group may be only a fragment of its pathway. Arrows are two-way because the pipeline did not curate directions.

1. Thiamin hydrolase, EC 3.5.99.2
   H2O + Thiamine ⇌ H(+) + 4-amino-5-hydroxymethyl-2-methylpyrimidine + 5-(2-hydroxyethyl)-4-methylthiazole  (intracellular)
   Genes: Tcur_0089
   KEGG R02133

2. R03472
   4-amino-5-hydroxymethyl-2-methylpyrimidine ⇌ 5-amino-1-(5-phosphonato-D-ribosyl)imidazol-3-ium  (intracellular)
   Genes: Tcur_2440
   KEGG R03472

3. ATP:4-amino-5-hydroxymethyl-2-methylpyrimidine 5-phosphotransferase, EC 2.7.1.49
   H(+) + ADP + 4-amino-2-methyl-5-phosphonatomethylpyrimidine(2-) ⇌ ATP + 4-amino-5-hydroxymethyl-2-methylpyrimidine  (intracellular)
   Genes: Tcur_3441 or MetaCyc_GHHD_3497_MONOMER
   KEGG R03471

4. ATP:4-methyl-5-(2-hydroxyethyl)-thiazole 2-phosphotransferase, EC 2.7.1.50
   H(+) + ADP + 4-methyl-5-(2-phosphonatooxyethyl)thiazole(2-) ⇌ ATP + 5-(2-hydroxyethyl)-4-methylthiazole  (intracellular)
   Genes: MetaCyc_GHHD_3084_MONOMER
   KEGG R04448

5. glycine oxidase, EC 1.4.3.19
   2-iminoacetate ⇌ glycine  (intracellular)
   Genes: Tcur_3033
   KEGG R07463

6. L-cysteine:[ThiI] sulfurtransferase, EC 2.8.1.7
   L-cysteine zwitterion + [Enzyme]-cysteine ⇌ L-alanine zwitterion + [Enzyme]-S-sulfanylcysteine  (intracellular)
   Genes: Tcur_0169 or Tcur_2228 or Tcur_3079 or Tcur_3569
   KEGG R07460

7. R07461
   [Enzyme]-S-sulfanylcysteine + C15813 ⇌ C15814  (intracellular)
   Genes: Tcur_3042
   KEGG R07461

8. ATP:4-amino-2-methyl-5-phosphomethylpyrimidine phosphotransferase, EC 2.7.4.7
   2-Methyl-4-amino-5-hydroxymethylpyrimidine diphosphate + ADP ⇌ ATP + 4-amino-2-methyl-5-phosphonatomethylpyrimidine(2-)  (intracellular)
   Genes: Tcur_3441 or MetaCyc_GHHD_3497_MONOMER
   KEGG R04509

9. 2-methyl-4-amino-5-hydroxymethylpyrimidine-diphosphate:4-methyl-5-(2-phosphoethyl)-thiazole 2-methyl-4-aminopyridine-5-methenyltransferase, EC 2.5.1.3
   H(+) + 2-Methyl-4-amino-5-hydroxymethylpyrimidine diphosphate + 4-methyl-5-(2-phosphonatooxyethyl)thiazole(2-) ⇌ diphosphate(3-) + thiamine(1+) monophosphate(2-)  (intracellular)
   Genes: Tcur_3030 or MetaCyc_GHHD_3084_MONOMER
   KEGG R03223

10. ATP:thiamin-phosphate phosphotransferase, EC 2.7.4.16
   ATP + thiamine(1+) monophosphate(2-) ⇌ ADP + Thiamine diphosphate  (intracellular)
   Genes: Tcur_0413 or Tcur_3443 or MetaCyc_GHHD_3499_MONOMER
   KEGG R00617

11. Thiamin diphosphate phosphohydrolase, EC 3.6.1.15
   H2O + Thiamine diphosphate ⇌ H(+) + thiamine(1+) monophosphate(2-) + phosphate  (intracellular)
   Genes: Tcur_0413 or Tcur_3443
   KEGG R00615

12. 1-Deoxy-D-xylulose-5-phosphate pyruvate-lyase (carboxylating), EC 2.2.1.7
   H(+) + pyruvate + D-glyceraldehyde 3-phosphate ⇌ CO(2) + 1-deoxy-D-xylulose 5-phosphate(2-)  (intracellular)
   Genes: Tcur_1755 or MetaCyc_GHHD_1792_MONOMER
   KEGG R05636

13. 2-(2-carboxy-4-methylthiazol-5-yl)ethyl phosphate isomerase, EC 5.3.99.10
   2-(2-carboxy-4-methylthiazol-5-yl)ethyl phosphate ⇌ (R,Z)- 2-(2-carboxy-4-methylthiazol-5(2H)-ylidene)ethyl phosphate  (intracellular)
   KEGG R09977